# Folate biosynthesis - Variovorax sp. PAMC26660
KEGG pathway vaz00790
Organism: Variovorax sp. PAMC26660 (Prokaryotes > Bacteria > Betaproteobacteria > Variovorax)
The steps and any description are KEGG's general ones. This genome's genes are matched to them by orthology.
Class: Metabolism > Metabolism of cofactors and vitamins

## Tetrahydrofolate biosynthesis, GTP => THF (module M00126, complete in this genome)
Step 1: GTP => Formamidopyrimidine nucleoside triphosphate. GTP + H2O <=> Formamidopyrimidine nucleoside triphosphate (R00428, EC 3.5.4.16). Catalysed by GTP cyclohydrolase IA: H7F35_04855; GTP cyclohydrolase IB: H7F35_33365.
Step 2: Formamidopyrimidine nucleoside triphosphate => 2,5-Diaminopyrimidine nucleoside triphosphate. Formamidopyrimidine nucleoside triphosphate + H2O <=> 2,5-Diaminopyrimidine nucleoside triphosphate + Formate (R05046, EC 3.5.4.16). Catalysed by GTP cyclohydrolase IA: H7F35_04855; GTP cyclohydrolase IB: H7F35_33365.
Step 3: 2,5-Diaminopyrimidine nucleoside triphosphate <=> 2,5-Diamino-6-(5'-triphosphoryl-3',4'-trihydroxy-2'-oxopentyl)-amino-4-oxopyrimidine (R05048, EC 3.5.4.16). Catalysed by GTP cyclohydrolase IA: H7F35_04855; GTP cyclohydrolase IB: H7F35_33365.
Step 4: 2,5-Diamino-6-(5'-triphosphoryl-3',4'-trihydroxy-2'-oxopentyl)-amino-4-oxopyrimidine => 7,8-Dihydroneopterin 3'-triphosphate. 7,8-Dihydroneopterin 3'-triphosphate + H2O <=> 2,5-Diamino-6-(5'-triphosphoryl-3',4'-trihydroxy-2'-oxopentyl)-amino-4-oxopyrimidine (R04639, EC 3.5.4.16). Catalysed by GTP cyclohydrolase IA: H7F35_04855; GTP cyclohydrolase IB: H7F35_33365.
Step 5: 7,8-Dihydroneopterin 3'-triphosphate => Dihydroneopterin phosphate. 7,8-Dihydroneopterin 3'-triphosphate + H2O <=> Dihydroneopterin phosphate + Diphosphate (R04638, EC 3.6.1.67). Catalysed by dihydroneopterin triphosphate diphosphatase: nudB (H7F35_04865).
Step 6: Dihydroneopterin phosphate => 7,8-Dihydroneopterin. Reaction R04621. No gene is listed for this step.
  Alternative to steps 5-6: 7,8-Dihydroneopterin 3'-triphosphate => 7,8-Dihydroneopterin. 7,8-Dihydroneopterin 3'-triphosphate + 3 H2O <=> 7,8-Dihydroneopterin + 3 Orthophosphate (R04620, EC 3.1.3.1). Catalysed by alkaline phosphatase: H7F35_17650, H7F35_17655.
Step 7: 7,8-Dihydroneopterin => 6-(Hydroxymethyl)-7,8-dihydropterin. 7,8-Dihydroneopterin <=> Glycolaldehyde + 6-(Hydroxymethyl)-7,8-dihydropterin (R03504, EC 4.1.2.25). Catalysed by 7,8-dihydroneopterin aldolase/epimerase/oxygenase: H7F35_17160.
Step 8: 6-(Hydroxymethyl)-7,8-dihydropterin => 6-Hydroxymethyl-7,8-dihydropterin diphosphate. ATP + 6-(Hydroxymethyl)-7,8-dihydropterin <=> AMP + 6-Hydroxymethyl-7,8-dihydropterin diphosphate (R03503, EC 2.7.6.3). Catalysed by 2-amino-4-hydroxy-6-hydroxymethyldihydropteridine diphosphokinase: folK (H7F35_20440).
Step 9: From the product of step 7: 6-(Hydroxymethyl)-7,8-dihydropterin => Dihydropteroate. 6-(Hydroxymethyl)-7,8-dihydropterin + 4-Aminobenzoate <=> Dihydropteroate + H2O (R03066, EC 2.5.1.15). Catalysed by dihydropteroate synthase: folP (H7F35_32455).
Step 10: From the product of step 8: 6-Hydroxymethyl-7,8-dihydropterin diphosphate => Dihydropteroate. 6-Hydroxymethyl-7,8-dihydropterin diphosphate + 4-Aminobenzoate <=> Diphosphate + Dihydropteroate (R03067, EC 2.5.1.15). Catalysed by dihydropteroate synthase: folP.
Step 11: Dihydropteroate => Dihydrofolate. ATP + Dihydropteroate + L-Glutamate <=> ADP + Orthophosphate + Dihydrofolate (R02237, EC 6.3.2.12, 6.3.2.17). Catalysed by dihydrofolate synthase / folylpolyglutamate synthase: folC (H7F35_01900).
Step 12: Dihydrofolate <=> Tetrahydrofolate. Tetrahydrofolate + NAD+ <=> Dihydrofolate + NADH + H+ (R00936, EC 1.5.1.3). Catalysed by dihydrofolate reductase: H7F35_22235. Alternatively: Tetrahydrofolate + NADP+ <=> Dihydrofolate + NADPH + H+ (R00939, EC 1.5.1.3). Catalysed by dihydrofolate reductase: H7F35_22235.

## PreQ1 biosynthesis, GTP => 7-Aminomethyl-7-deazaguanine (module M00988, complete in this genome)
Step 1: GTP => Formamidopyrimidine nucleoside triphosphate. Reaction R00428 (H7F35_04855, H7F35_33365), as in step 1 of module M00126.
Step 2: Formamidopyrimidine nucleoside triphosphate => 2,5-Diaminopyrimidine nucleoside triphosphate. Reaction R05046 (H7F35_04855, H7F35_33365), as in step 2 of module M00126.
Step 3: 2,5-Diaminopyrimidine nucleoside triphosphate => 2,5-Diamino-6-(5'-triphosphoryl-3',4'-trihydroxy-2'-oxopentyl)-amino-4-oxopyrimidine. Reaction R05048 (H7F35_04855, H7F35_33365), as in step 3 of module M00126.
Step 4: 2,5-Diamino-6-(5'-triphosphoryl-3',4'-trihydroxy-2'-oxopentyl)-amino-4-oxopyrimidine => 7,8-Dihydroneopterin 3'-triphosphate. Reaction R04639 (H7F35_04855, H7F35_33365), as in step 4 of module M00126.
Step 5: 7,8-Dihydroneopterin 3'-triphosphate => 6-Carboxy-5,6,7,8-tetrahydropterin. 7,8-Dihydroneopterin 3'-triphosphate + H2O <=> 6-Carboxy-5,6,7,8-tetrahydropterin + Acetaldehyde + Triphosphate (R09959, EC 4.1.2.50). Catalysed by 6-pyruvoyltetrahydropterin/6-carboxytetrahydropterin synthase: H7F35_04735.
Step 6: 6-Carboxy-5,6,7,8-tetrahydropterin => 7-Carboxy-7-carbaguanine. 6-Carboxy-5,6,7,8-tetrahydropterin <=> 7-Carboxy-7-carbaguanine + Ammonia (R10002, EC 4.3.99.3). Catalysed by 7-carboxy-7-deazaguanine synthase: queE (H7F35_04730).
Step 7: 7-Carboxy-7-carbaguanine => 7-Cyano-7-carbaguanine. 2 ATP + Ammonia + 7-Carboxy-7-carbaguanine <=> 2 AMP + 2 Diphosphate + 7-Cyano-7-carbaguanine (R09978, EC 6.3.4.20). Catalysed by 7-cyano-7-deazaguanine synthase: queC (H7F35_17670).
Step 8: 7-Cyano-7-carbaguanine => 7-Aminomethyl-7-carbaguanine. 7-Aminomethyl-7-carbaguanine + 2 NADP+ <=> 7-Cyano-7-carbaguanine + 2 NADPH + 2 H+ (R07605, EC 1.7.1.13). Catalysed by 7-cyano-7-deazaguanine reductase: queF (H7F35_19270).

## Molybdenum cofactor biosynthesis, GTP => molybdenum cofactor (module M00880, complete in this genome)
Step 1: GTP => (8S)-3',8-Cyclo-7,8-dihydroguanosine 5'-triphosphate. GTP + S-Adenosyl-L-methionine + Reduced acceptor <=> (8S)-3',8-Cyclo-7,8-dihydroguanosine 5'-triphosphate + 5'-Deoxyadenosine + L-Methionine + Acceptor (R09394, EC 4.1.99.22). Catalysed by GTP 3',8-cyclase: moaA (H7F35_27485).
Step 2: (8S)-3',8-Cyclo-7,8-dihydroguanosine 5'-triphosphate => Precursor Z. (8S)-3',8-Cyclo-7,8-dihydroguanosine 5'-triphosphate + H2O <=> Precursor Z + Diphosphate (R11372, EC 4.6.1.17). Catalysed by cyclic pyranopterin monophosphate synthase: moaC (H7F35_10930).
Step 3: Precursor Z => Molybdopterin. Precursor Z + 2 Thiocarboxy-[sulfur-carrier protein] <=> Molybdopterin + 2 Sulfur-carrier protein (R09395, EC 2.8.1.12). Catalysed by molybdopterin synthase catalytic subunit: H7F35_23560.
Step 4: Molybdopterin => Adenylated molybdopterin. ATP + Molybdopterin <=> Diphosphate + Adenylated molybdopterin (R09726, EC 2.7.7.75). Catalysed by molybdopterin adenylyltransferase: mog (H7F35_00305).
Step 5: Adenylated molybdopterin => Molybdoenzyme molybdenum cofactor. Adenylated molybdopterin + Molybdate <=> Molybdoenzyme molybdenum cofactor + AMP + H2O (R09735, EC 2.10.1.1). Catalysed by molybdopterin molybdotransferase: H7F35_23525, H7F35_27475.

## Further reactions
  GTP => 2,5-Diamino-6-(5-phospho-D-ribosylamino)pyrimidin-4(3H)-one. GTP + 4 H2O <=> Formate + 2,5-Diamino-6-(5-phospho-D-ribosylamino)pyrimidin-4(3H)-one + 2 Orthophosphate (R00425, EC 3.5.4.25). Catalysed by 3,4-dihydroxy 2-butanone 4-phosphate synthase / GTP cyclohydrolase II: ribB (H7F35_33590).
  7,8-Dihydroneopterin 3'-triphosphate => 6-Pyruvoyltetrahydropterin. 7,8-Dihydroneopterin 3'-triphosphate <=> 6-Pyruvoyltetrahydropterin + Triphosphate (R04286, EC 4.2.3.12). Catalysed by 6-pyruvoyltetrahydropterin/6-carboxytetrahydropterin synthase: H7F35_04735.
  7,8-Dihydroneopterin => 7,8-Dihydroxanthopterin. 7,8-Dihydroneopterin + Oxygen <=> 7,8-Dihydroxanthopterin + Formate + Glycolaldehyde (R11037, EC 1.13.11.81). Catalysed by 7,8-dihydroneopterin aldolase/epimerase/oxygenase: H7F35_17160.
  7,8-Dihydroneopterin <=> 7,8-Dihydromonapterin (R11073, EC 5.1.99.8). Catalysed by 7,8-dihydroneopterin aldolase/epimerase/oxygenase: H7F35_17160.
  Dihydrofolate <=> Folate. Dihydrofolate + NAD+ <=> Folate + NADH + H+ (R02235, EC 1.5.1.3). Catalysed by dihydrofolate reductase: H7F35_22235.
  Folate => Tetrahydrofolate. Tetrahydrofolate + 2 NAD+ <=> Folate + 2 NADH + 2 H+ (R00937, EC 1.5.1.3). Catalysed by dihydrofolate reductase: H7F35_22235.
  Tetrahydrofolate <=> THF-L-glutamate. ATP + Tetrahydrofolate + L-Glutamate <=> ADP + Orthophosphate + THF-L-glutamate (R00942, EC 6.3.2.17). Catalysed by dihydrofolate synthase / folylpolyglutamate synthase: folC.
  Folate => Tetrahydrofolate. Tetrahydrofolate + 2 NADP+ <=> Folate + 2 NADPH + 2 H+ (R00940, EC 1.5.1.3). Catalysed by dihydrofolate reductase: H7F35_22235.
  Dihydrofolate <=> Folate. Dihydrofolate + NADP+ <=> Folate + NADPH + H+ (R02236, EC 1.5.1.3). Catalysed by dihydrofolate reductase: H7F35_22235.
  Tetrahydrobiopterin => 4a-Hydroxytetrahydrobiopterin. L-Phenylalanine + Tetrahydrobiopterin + Oxygen <=> L-Tyrosine + 4a-Hydroxytetrahydrobiopterin (R07211, EC 1.14.16.1). Catalysed by phenylalanine-4-hydroxylase: H7F35_08395.
  4a-Hydroxytetrahydrobiopterin => Dihydrobiopterin. 4a-Hydroxytetrahydrobiopterin <=> Dihydrobiopterin + H2O (R04734, EC 4.2.1.96). Catalysed by 4a-hydroxytetrahydrobiopterin dehydratase: H7F35_20515.
  7,8-Dihydrobiopterin => Tetrahydrobiopterin. Tetrahydrobiopterin + NADP+ <=> 7,8-Dihydrobiopterin + NADPH + H+ (R11765, EC 1.5.1.3). Catalysed by dihydrofolate reductase: H7F35_22235.
  Molybdoenzyme molybdenum cofactor => Guanylyl molybdenum cofactor. Molybdoenzyme molybdenum cofactor + GTP <=> Guanylyl molybdenum cofactor + Diphosphate (R11581, EC 2.7.7.77). Catalysed by molybdenum cofactor guanylyltransferase: mobA (H7F35_27480).
  Molybdoenzyme molybdenum cofactor => Cytidylyl molybdenum cofactor. Molybdoenzyme molybdenum cofactor + CTP <=> Cytidylyl molybdenum cofactor + Diphosphate (R11582, EC 2.7.7.76). Catalysed by molybdenum cofactor cytidylyltransferase: H7F35_01555.
  Chorismate => 4-Amino-4-deoxychorismate. Chorismate + L-Glutamine <=> 4-Amino-4-deoxychorismate + L-Glutamate (R01716, EC 2.6.1.85). Catalysed by para-aminobenzoate synthetase / 4-amino-4-deoxychorismate lyase: pabB (H7F35_01330).
  4-Amino-4-deoxychorismate => 4-Aminobenzoate. 4-Amino-4-deoxychorismate <=> 4-Aminobenzoate + Pyruvate (R05553, EC 4.1.3.38). Catalysed by para-aminobenzoate synthetase / 4-amino-4-deoxychorismate lyase: pabB.
  THF-polyglutamate <=> THF-polyglutamate. ATP + THF-polyglutamate(n) + L-Glutamate <=> ADP + Orthophosphate + THF-polyglutamate(n+1) (R04241, EC 6.3.2.17). Catalysed by dihydrofolate synthase / folylpolyglutamate synthase: folC.

## Compounds on the reference map, across all species
GTP; Tetrahydrofolate; 5-Phospho-alpha-D-ribose 1-diphosphate; 4-Hydroxybenzoate; Chorismate; Glycolaldehyde; Dihydrobiopterin; Tetrahydrobiopterin; Dihydrofolate; Folate; 4-Aminobenzoate; Sepiapterin; Dihydropteroate; 5,6,7,8-Tetrahydromethanopterin; 6-(Hydroxymethyl)-7,8-dihydropterin; 2,5-Diamino-6-(5-phospho-D-ribosylamino)pyrimidin-4(3H)-one; Pyrimidodiazepine; 7,8-Dihydrobiopterin; THF-polyglutamate; 6-Pyruvoyltetrahydropterin; 6-Lactoyl-5,6,7,8-tetrahydropterin; 6-Hydroxymethyl-7,8-dihydropterin diphosphate; 7,8-Dihydroneopterin; 7,8-Dihydroneopterin 3'-triphosphate; Formamidopyrimidine nucleoside triphosphate; 2,5-Diaminopyrimidine nucleoside triphosphate; Molybdopterin; Dihydroneopterin phosphate; Neopterin; 7,8-Dihydromethanopterin; 2,5-Diamino-6-(5'-triphosphoryl-3',4'-trihydroxy-2'-oxopentyl)-amino-4-oxopyrimidine; Biopterin; THF-L-glutamate; 4-Amino-4-deoxychorismate; 4a-Hydroxytetrahydrobiopterin; 7-Cyano-7-carbaguanine; 7-Aminomethyl-7-carbaguanine; Molybdoenzyme molybdenum cofactor; Precursor Z; Tetrahydrosarcinapterin; Adenylated molybdopterin; Guanylyl molybdenum cofactor; 6-Carboxy-5,6,7,8-tetrahydropterin; 7-Carboxy-7-carbaguanine; L-threo-Tetrahydrobiopterin; 4-(beta-D-Ribofuranosyl)aniline 5'-phosphate; N-[(7,8-Dihydropterin-6-yl)methyl]-4-(beta-D-ribofuranosyl)aniline 5'-phosphate; 7,8-Dihydroneopterin 2'-phosphate; 7,8-Dihydroneopterin 2',3'-cyclic phosphate; 5,6,7,8-Tetrahydromonapterin; 7,8-Dihydromonapterin; 7,8-Dihydroxanthopterin; 7,8-Dihydromonapterin 3'-triphosphate; 4-(beta-D-Ribofuranosyl)phenol 5'-phosphate; (8S)-3',8-Cyclo-7,8-dihydroguanosine 5'-triphosphate; Cytidylyl molybdenum cofactor; Thio-molybdenum cofactor; 6-(1'-Hydroxy-2'-oxopropyl)-tetrahydropterin

## Modules complete in this genome
  Tetrahydrofolate biosynthesis, GTP => THF (M00126)
  Molybdenum cofactor biosynthesis, GTP => molybdenum cofactor (M00880)
  PreQ1 biosynthesis, GTP => 7-Aminomethyl-7-deazaguanine (M00988)

## Related pathways
  Purine metabolism; Benzoate degradation; Phenylalanine, tyrosine and tryptophan biosynthesis; One carbon pool by folate; Methane metabolism
